A KEGG organism pathway
Organism: Hydrogenibacillus sp. N12 (Prokaryotes > Bacteria > Bacilli > Hydrogenibacillus) (part 5 of 6)
Genes are placed on KEGG's reference pathway by orthology. The organism may not use every step.

[Further reactions]
* Propanoyl-CoA <=> Enzyme N6-(S-propyldihydrolipoyl)lysine. Propanoyl-CoA + Enzyme N6-(dihydrolipoyl)lysine <=> CoA + Enzyme N6-(S-propyldihydrolipoyl)lysine (R10998, EC 2.3.1.168). Catalysed by 2-oxoisovalerate dehydrogenase E2 component (dihydrolipoyl transacylase): K2M58_06565.
* L-Glutamate <=> L-Glutamine. L-Glutamine + H2O <=> L-Glutamate + Ammonia (R00256, EC 6.3.5.5). Catalysed by carbamoyl-phosphate synthase large subunit: carB.
* L-Glutamate <=> D-Glutamate (R00260, EC 5.1.1.3). Catalysed by glutamate racemase: murI (K2M58_08650).
* L-Glutamate <=> (S)-1-Pyrroline-5-carboxylate. (S)-1-Pyrroline-5-carboxylate + NAD+ + 2 H2O <=> L-Glutamate + NADH + H+ (R00707, EC 1.2.1.88). Catalysed by 1-pyrroline-5-carboxylate dehydrogenase: pruA.
* 2-Oxoglutarate <=> L-Glutamate. L-Glutamate + NAD+ + H2O <=> 2-Oxoglutarate + Ammonia + NADH + H+ (R00243, EC 1.4.1.2). Catalysed by glutamate dehydrogenase: K2M58_08480.
* (4R)-4-Hydroxy-2-oxoglutarate <=> L-erythro-4-Hydroxyglutamate. L-erythro-4-Hydroxyglutamate + 2-Oxoglutarate <=> (4R)-4-Hydroxy-2-oxoglutarate + L-Glutamate (R05052, EC 2.6.1.1). Catalysed by aspartate aminotransferase: K2M58_07100.
* L-erythro-4-Hydroxyglutamate <=> L-1-Pyrroline-3-hydroxy-5-carboxylate. L-1-Pyrroline-3-hydroxy-5-carboxylate + NAD+ + 2 H2O <=> L-erythro-4-Hydroxyglutamate + NADH + H+ (R04444, EC 1.2.1.88). Catalysed by 1-pyrroline-5-carboxylate dehydrogenase: pruA.
* L-erythro-4-Hydroxyglutamate <=> L-1-Pyrroline-3-hydroxy-5-carboxylate. L-1-Pyrroline-3-hydroxy-5-carboxylate + NADP+ + 2 H2O <=> L-erythro-4-Hydroxyglutamate + NADPH + H+ (R04445, EC 1.2.1.88). Catalysed by 1-pyrroline-5-carboxylate dehydrogenase: pruA.
* L-erythro-4-Hydroxyglutamate <=> L-4-Hydroxyglutamate semialdehyde. L-erythro-4-Hydroxyglutamate + NADH + H+ <=> L-4-Hydroxyglutamate semialdehyde + NAD+ + H2O (R05051, EC 1.2.1.88). Catalysed by 1-pyrroline-5-carboxylate dehydrogenase: pruA.
* (4R)-4-Hydroxy-2-oxoglutarate <=> L-erythro-4-Hydroxyglutamate. D-Aspartate + (4R)-4-Hydroxy-2-oxoglutarate <=> Oxaloacetate + L-erythro-4-Hydroxyglutamate (R05053, EC 2.6.1.21). Catalysed by D-alanine transaminase: dat (K2M58_05895).
* Glyoxylate <=> Glycolate. Glycolate + Acceptor <=> Glyoxylate + Reduced acceptor (R00476, EC 1.1.99.14). Catalysed by glycolate dehydrogenase FAD-linked subunit: K2M58_09840; glycolate dehydrogenase FAD-binding subunit: K2M58_09850; glycolate dehydrogenase iron-sulfur subunit: K2M58_09845.
* Acetate <=> Acetyl adenylate. ATP + Acetate <=> Diphosphate + Acetyl adenylate (R00316, EC 6.2.1.1). Catalysed by acetyl-CoA synthetase: K2M58_07200, K2M58_07245, acs, K2M58_08710, K2M58_09660, K2M58_10510.
* Acetyl adenylate <=> Acetyl-CoA. Acetyl adenylate + CoA <=> AMP + Acetyl-CoA (R00236, EC 6.2.1.1). Catalysed by acetyl-CoA synthetase: K2M58_07200, K2M58_07245, acs, K2M58_08710, K2M58_09660, K2M58_10510.
* Acetaldehyde <=> Acetate. Acetaldehyde + NAD+ + H2O <=> Acetate + NADH + H+ (R00710, EC 1.2.1.3). Catalysed by aldehyde dehydrogenase (NAD+): K2M58_06285.
* Pyruvate <=> (R)-Lactate. (R)-Lactate + 2 Ferricytochrome c <=> Pyruvate + 2 Ferrocytochrome c + 2 H+ (R00197, EC 1.1.2.4). Catalysed by D-lactate dehydrogenase (cytochrome): K2M58_09900.
* Acetyl phosphate <=> Acetate. Acetyl phosphate + H2O <=> Acetate + Orthophosphate (R00317, EC 3.6.1.7). Catalysed by acylphosphatase: K2M58_05680.
* Pyruvate <=> L-Cysteine. L-Cysteine + H2O <=> Hydrogen sulfide + Pyruvate + Ammonia (R00782, EC 4.4.1.13). Catalysed by cysteine-S-conjugate beta-lyase: K2M58_02485.
* L-Cystine <=> Thiocysteine. L-Cystine + H2O <=> Pyruvate + Ammonia + Thiocysteine (R02408, EC 4.4.1.13). Catalysed by cysteine-S-conjugate beta-lyase: K2M58_02485.
* L-Cysteate <=> 3-Sulfopyruvate. L-Cysteate + 2-Oxoglutarate <=> 3-Sulfopyruvate + L-Glutamate (R02433, EC 2.6.1.1). Catalysed by aspartate aminotransferase: K2M58_07100.
* Pyruvate <=> D-Alanine. D-Alanine + 2-Oxoglutarate <=> Pyruvate + D-Glutamate (R01148, EC 2.6.1.21). Catalysed by D-alanine transaminase: dat.
* D-Alanine <=> D-Alanyl-D-alanine. ATP + 2 D-Alanine <=> ADP + Orthophosphate + D-Alanyl-D-alanine (R01150, EC 6.3.2.4). Catalysed by D-alanine-D-alanine ligase: K2M58_02050.
* Pyruvate <=> D-Alanine. D-Amino acid + Pyruvate <=> 2-Oxo acid + D-Alanine (R01344, EC 2.6.1.21). Catalysed by D-alanine transaminase: dat.
* Pyruvate <=> Mercaptopyruvate. Mercaptopyruvate + Thioredoxin <=> Hydrogen sulfide + Pyruvate + Thioredoxin disulfide (R03105, EC 2.8.1.2). Catalysed by thiosulfate/3-mercaptopyruvate sulfurtransferase: K2M58_02045, K2M58_02300.
* 3-Sulfinylpyruvate <=> 3-Sulfino-L-alanine. 3-Sulfino-L-alanine + 2-Oxoglutarate <=> 3-Sulfinylpyruvate + L-Glutamate (R02619, EC 2.6.1.1). Catalysed by aspartate aminotransferase: K2M58_07100.
* L-Cysteine + [Enzyme]-cysteine <=> [Enzyme]-S-sulfanylcysteine. [Enzyme]-cysteine + L-Cysteine <=> [Enzyme]-S-sulfanylcysteine + L-Alanine (R07460, EC 2.8.1.7). Catalysed by cysteine desulfurase: K2M58_02365, K2M58_08315.
* Mercaptopyruvate <=> L-Cysteine. L-Cysteine + 2-Oxoglutarate <=> Mercaptopyruvate + Glutamate (R00896, EC 2.6.1.1). Catalysed by aspartate aminotransferase: K2M58_07100.
* Phosphoenolpyruvate <=> Pyruvate. Nucleoside triphosphate + Pyruvate <=> NDP + Phosphoenolpyruvate (R02320, EC 2.7.1.40). Catalysed by pyruvate kinase: pyk.
* Oxaloacetate <=> L-Aspartate. L-Aspartate + H2O + Oxygen <=> Oxaloacetate + Ammonia + Hydrogen peroxide (R00357, EC 1.4.3.16). Catalysed by L-aspartate oxidase: K2M58_07895.
* Glyoxylate <=> Glycolate. Glycolate + NAD+ <=> Glyoxylate + NADH + H+ (R00717, EC 1.1.1.26). Catalysed by glyoxylate reductase: K2M58_09325.
* 2-Oxoglutarate <=> Succinyl-CoA. 2-Oxoglutarate + CoA + NAD+ <=> Succinyl-CoA + CO2 + NADH + H+ (R08549, EC 1.2.1.105). Catalysed by dihydrolipoyl dehydrogenase: lpdA.
* 5'-Methylthioadenosine <=> 5'-S-Methyl-5'-thioinosine. 5'-Methylthioadenosine + H2O <=> 5'-S-Methyl-5'-thioinosine + Ammonia (R09660, EC 3.5.4.31). Catalysed by 5-methylthioadenosine/S-adenosylhomocysteine deaminase: K2M58_07110.
* 2-Hydroxy-2,4-pentadienoate <=> 2-Hydroxy-6-oxonona-2,4-diene-1,9-dioate. 2-Hydroxy-2,4-pentadienoate + Succinate <=> 2-Hydroxy-6-oxonona-2,4-diene-1,9-dioate + H2O (R02603, EC 3.7.1.14). Catalysed by 2-hydroxy-6-oxonona-2,4-dienedioate hydrolase: K2M58_04810.
* 2-Hydroxy-2,4-pentadienoate <=> 2-Hydroxy-6-oxoocta-2,4,7-trienoate. 2-Hydroxy-6-oxoocta-2,4,7-trienoate + H2O <=> 2-Hydroxy-2,4-pentadienoate + Acrylic acid (R05362, EC 3.7.1.9). Catalysed by 2-hydroxymuconate-semialdehyde hydrolase: K2M58_09765.
* 2-Hydroxy-6-oxoocta-2,4,7-trienoate <=> 3-Vinylcatechol. 3-Vinylcatechol + Oxygen <=> 2-Hydroxy-6-oxoocta-2,4,7-trienoate (R05404, EC 1.13.11.2). Catalysed by catechol 2,3-dioxygenase: K2M58_04785, K2M58_09735.
* 2-Methylpropanoyl-CoA <=> 2-Methylprop-2-enoyl-CoA. 2-Methylpropanoyl-CoA + Acceptor <=> 2-Methylprop-2-enoyl-CoA + Reduced acceptor (R02661, EC 1.3.8.7). Catalysed by acyl-CoA dehydrogenase: K2M58_07240.
* 2-Methylprop-2-enoyl-CoA <=> (S)-3-Hydroxyisobutyryl-CoA. 2-Methylprop-2-enoyl-CoA + H2O <=> (S)-3-Hydroxyisobutyryl-CoA (R04224, EC 4.2.1.17). Catalysed by enoyl-CoA hydratase: K2M58_06265.
* (S)-3-Hydroxyisobutyrate <=> (S)-Methylmalonate semialdehyde. (S)-3-Hydroxyisobutyrate + NAD+ <=> (S)-Methylmalonate semialdehyde + NADH + H+ (R05066, EC 1.1.1.31). Catalysed by 3-hydroxyisobutyrate dehydrogenase: K2M58_09680.
* (S)-Methylmalonate semialdehyde <=> Propanoyl-CoA. (S)-Methylmalonate semialdehyde + CoA + NAD+ <=> Propanoyl-CoA + CO2 + NADH + H+ (R00935, EC 1.2.1.27). Catalysed by malonate-semialdehyde dehydrogenase (acetylating) / methylmalonate-semialdehyde dehydrogenase: K2M58_09675.
* (S)-Methylmalonate semialdehyde <=> Methylmalonate. (S)-Methylmalonate semialdehyde + NAD+ + H2O <=> Methylmalonate + NADH + H+ (R03869, EC 1.2.1.3). Catalysed by aldehyde dehydrogenase (NAD+): K2M58_06285.
* 2-Methylpropanoyl-CoA <=> [Dihydrolipoyllysine-residue (2-methylpropanoyl)transferase] S-(2-methylpropanoyl)dihydrolipoyllysine. 2-Methylpropanoyl-CoA + Enzyme N6-(dihydrolipoyl)lysine <=> CoA + [Dihydrolipoyllysine-residue (2-methylpropanoyl)transferase] S-(2-methylpropanoyl)dihydrolipoyllysine (R02662, EC 2.3.1.168). Catalysed by 2-oxoisovalerate dehydrogenase E2 component (dihydrolipoyl transacylase): K2M58_06565.
* D-Phenylalanine <=> Phenylpyruvate. D-Phenylalanine + H2O + Quinone <=> Phenylpyruvate + Ammonia + Hydroquinone (R01374, EC 1.4.5.1). Catalysed by D-amino-acid dehydrogenase: K2M58_09525.
* D-Phenylalanine <=> Phenylpyruvate. D-Phenylalanine + 2-Oxoglutarate <=> Phenylpyruvate + D-Glutamate (R01582, EC 2.6.1.21). Catalysed by D-alanine transaminase: dat.
* L-Phenylalanine <=> Phenylpyruvate. L-Phenylalanine + H2O + NAD+ <=> Phenylpyruvate + Ammonia + NADH + H+ (R00688, EC 1.4.1.20). Catalysed by phenylalanine dehydrogenase: K2M58_06305.
* 2-Phenylacetamide <=> Phenylacetic acid. 2-Phenylacetamide + H2O <=> Phenylacetic acid + Ammonia (R02540, EC 3.5.1.4). Catalysed by amidase: K2M58_08265.
* L-Tyrosine <=> 3-(4-Hydroxyphenyl)pyruvate. L-Tyrosine + H2O + NAD+ <=> 3-(4-Hydroxyphenyl)pyruvate + Ammonia + NADH + H+ (R09830, EC 1.4.1.20). Catalysed by phenylalanine dehydrogenase: K2M58_06305.
* 4-Hydroxyphenylacetate <=> 3,4-Dihydroxyphenylacetate. 4-Hydroxyphenylacetate + Oxygen + NADH + H+ <=> 3,4-Dihydroxyphenylacetate + NAD+ + H2O (R02698, EC 1.14.14.9). Catalysed by 4-hydroxyphenylacetate 3-monooxygenase: K2M58_04775, hpaB (K2M58_06415), K2M58_09755; anthranilate 3-monooxygenase (FAD) / 4-hydroxyphenylacetate 3-monooxygenase: K2M58_04815.
* Mandelonitrile <=> Prunasin. Prunasin + H2O <=> Mandelonitrile + D-Glucose (R02558, EC 3.2.1.21). Catalysed by beta-glucosidase: K2M58_09570.
* Prunasin <=> Amygdalin. Prunasin + D-Glucose <=> Amygdalin + H2O (R02985, EC 3.2.1.21). Catalysed by beta-glucosidase: K2M58_09570.
* Quercetin <=> Isoquercitrin. Isoquercitrin + H2O <=> Quercetin + beta-D-Glucose (R13065, EC 3.2.1.21). Catalysed by beta-glucosidase: K2M58_09570.
* Ferulate <=> Feruloyl-CoA. Ferulate + CoA + ATP <=> Feruloyl-CoA + Products of ATP breakdown (R05744, EC 6.2.1.34). Catalysed by trans-feruloyl-CoA synthase: K2M58_07320.
* Itaconate <=> Itaconyl-CoA. ATP + Itaconate + CoA <=> ADP + Orthophosphate + Itaconyl-CoA (R02404, EC 6.2.1.5). Catalysed by succinyl-CoA synthetase alpha subunit: sucD; succinyl-CoA synthetase beta subunit: sucC.
* Glycerone phosphate <=> Methylglyoxal. Glycerone phosphate <=> Methylglyoxal + Orthophosphate (R01016, EC 4.2.3.3). Catalysed by methylglyoxal synthase: mgsA (K2M58_04600).
* D-Ribulose 5-phosphate <=> D-Ribulose. ATP + D-Ribulose <=> ADP + D-Ribulose 5-phosphate (R01526, EC 2.7.1.47). Catalysed by D-ribulokinase: K2M58_03920.
* GTP <=> Guanosine 3'-diphosphate 5'-triphosphate. ATP + GTP <=> AMP + Guanosine 3'-diphosphate 5'-triphosphate (R00429, EC 2.7.6.5). Catalysed by GTP diphosphokinase / guanosine-3',5'-bis(diphosphate) 3'-diphosphatase: K2M58_05110.
* Guanosine 3',5'-bis(diphosphate) <=> GDP. Guanosine 3',5'-bis(diphosphate) + H2O <=> GDP + Diphosphate (R00336, EC 3.1.7.2). Catalysed by GTP diphosphokinase / guanosine-3',5'-bis(diphosphate) 3'-diphosphatase: K2M58_05110.
* GDP <=> GTP. GTP + Pyruvate <=> GDP + Phosphoenolpyruvate (R00430, EC 2.7.1.40). Catalysed by pyruvate kinase: pyk.
* Guanine <=> GMP. GMP + Diphosphate <=> Guanine + 5-Phospho-alpha-D-ribose 1-diphosphate (R01229, EC 2.4.2.8). Catalysed by hypoxanthine phosphoribosyltransferase: hpt (K2M58_00360).
* Xanthine <=> Xanthosine 5'-phosphate. Xanthosine 5'-phosphate + Diphosphate <=> Xanthine + 5-Phospho-alpha-D-ribose 1-diphosphate (R02142, EC 2.4.2.8). Catalysed by hypoxanthine phosphoribosyltransferase: hpt.
* Xanthosine <=> Xanthine. Xanthosine + Orthophosphate <=> Xanthine + alpha-D-Ribose 1-phosphate (R02297, EC 2.4.2.1). Catalysed by purine-nucleoside phosphorylase: deoD.
* dGTP <=> dGMP. dGTP + H2O <=> dGMP + Diphosphate (R01855, EC 3.6.1.-). Catalysed by XTP/dITP diphosphohydrolase: rdgB (K2M58_08635).
* Deoxyguanosine <=> Guanine. Deoxyguanosine + Orthophosphate <=> Guanine + 2-Deoxy-D-ribose 1-phosphate (R01969, EC 2.4.2.1). Catalysed by purine-nucleoside phosphorylase: deoD.
* GTP <=> dGTP. GTP + Formate <=> dGTP + CO2 + H2O (R11633, EC 1.1.98.6). Catalysed by ribonucleoside-triphosphate reductase (formate): K2M58_02665.
* Dihydrofolate <=> Folate. Dihydrofolate + NAD+ <=> Folate + NADH + H+ (R02235, EC 1.5.1.3). Catalysed by dihydrofolate reductase: K2M58_08895.
* Folate <=> Tetrahydrofolate. Tetrahydrofolate + 2 NAD+ <=> Folate + 2 NADH + 2 H+ (R00937, EC 1.5.1.3). Catalysed by dihydrofolate reductase: K2M58_08895.
* Tetrahydrofolate <=> 10-Formyltetrahydrofolate. 10-Formyltetrahydrofolate + H2O <=> Formate + Tetrahydrofolate (R00944, EC 3.5.1.10). Catalysed by formyltetrahydrofolate deformylase: purU (K2M58_01595).
* Folinic acid <=> 5,10-Methenyltetrahydrofolate. ATP + Folinic acid + H+ <=> ADP + Orthophosphate + 5,10-Methenyltetrahydrofolate (R02301, EC 6.3.3.2). Catalysed by 5-formyltetrahydrofolate cyclo-ligase: K2M58_11370.
* Tetrahydrofolate <=> 10-Formyltetrahydrofolate. L-Methionyl-tRNA + 10-Formyltetrahydrofolate <=> Tetrahydrofolate + N-Formylmethionyl-tRNA (R03940, EC 2.1.2.9). Catalysed by methionyl-tRNA formyltransferase: fmt (K2M58_06970).
* Tetrahydrofolate <=> 5,10-Methenyltetrahydrofolate. 5'-Phosphoribosylglycinamide + 5,10-Methenyltetrahydrofolate + H2O <=> 5'-Phosphoribosyl-N-formylglycinamide + Tetrahydrofolate (R04326, EC 2.1.2.2). Catalysed by phosphoribosylglycinamide formyltransferase 1: purN.
* Folate <=> Tetrahydrofolate. Tetrahydrofolate + 2 NADP+ <=> Folate + 2 NADPH + 2 H+ (R00940, EC 1.5.1.3). Catalysed by dihydrofolate reductase: K2M58_08895.
* Dihydrofolate <=> Folate. Dihydrofolate + NADP+ <=> Folate + NADPH + H+ (R02236, EC 1.5.1.3). Catalysed by dihydrofolate reductase: K2M58_08895.
* L-Methionine <=> Methanethiol. O-Acetyl-L-homoserine + Methanethiol <=> L-Methionine + Acetate (R00651, EC 2.5.1.49). Catalysed by O-acetylhomoserine (thiol)-lyase: K2M58_02470, K2M58_03685.
* Thiosulfate <=> Sulfite. Thiosulfate + Cyanide ion <=> Sulfite + Thiocyanate (R01931, EC 2.8.1.1). Catalysed by thiosulfate/3-mercaptopyruvate sulfurtransferase: K2M58_02045, K2M58_02300.
* Adenosine <=> Adenine. Adenosine + Orthophosphate <=> Adenine + alpha-D-Ribose 1-phosphate (R01561, EC 2.4.2.1). Catalysed by purine-nucleoside phosphorylase: deoD; purine-nucleoside/S-methyl-5'-thioadenosine phosphorylase / adenosine deaminase: pgeF.
* AMP <=> Adenine. AMP + Diphosphate <=> Adenine + 5-Phospho-alpha-D-ribose 1-diphosphate (R00190, EC 2.4.2.7). Catalysed by adenine phosphoribosyltransferase: K2M58_05105.
* 3',5'-Cyclic AMP <=> AMP. 3',5'-Cyclic AMP + H2O <=> AMP (R00191, EC 3.1.4.53). Catalysed by 3',5'-cyclic-AMP phosphodiesterase: K2M58_03225, K2M58_08625.
* dATP <=> dADP. dATP + Pyruvate <=> dADP + Phosphoenolpyruvate (R01138, EC 2.7.1.40). Catalysed by pyruvate kinase: pyk.
* dADP <=> dAMP. ATP + dAMP <=> ADP + dADP (R01547, EC 2.7.4.3). Catalysed by adenylate kinase: K2M58_00735, K2M58_07195.
* Deoxyadenosine <=> Adenine. Deoxyadenosine + Orthophosphate <=> Adenine + 2-Deoxy-D-ribose 1-phosphate (R02557, EC 2.4.2.1). Catalysed by purine-nucleoside phosphorylase: deoD.
* dAMP <=> Deoxyadenosine. ATP + Deoxyadenosine <=> ADP + dAMP (R02089, EC 2.7.1.76). Catalysed by deoxyadenosine/deoxycytidine kinase: K2M58_11215.
* ATP <=> dATP. ATP + Formate <=> dATP + CO2 + H2O (R11634, EC 1.1.98.6). Catalysed by ribonucleoside-triphosphate reductase (formate): K2M58_02665.
* 1-(5'-Phosphoribosyl)-5-amino-4-imidazolecarboxamide <=> 5-Amino-4-imidazolecarboxyamide. 1-(5'-Phosphoribosyl)-5-amino-4-imidazolecarboxamide + Diphosphate <=> 5-Amino-4-imidazolecarboxyamide + 5-Phospho-alpha-D-ribose 1-diphosphate (R04378, EC 2.4.2.7). Catalysed by adenine phosphoribosyltransferase: K2M58_05105.
* Hypoxanthine <=> Adenine. Adenine + H2O <=> Hypoxanthine + Ammonia (R01244, EC 3.5.4.2). Catalysed by adenine deaminase: K2M58_01690.
* Hypoxanthine <=> Deoxyinosine. Deoxyinosine + Orthophosphate <=> Hypoxanthine + 2-Deoxy-D-ribose 1-phosphate (R02748, EC 2.4.2.1). Catalysed by purine-nucleoside phosphorylase: deoD.
* IMP <=> Hypoxanthine. IMP + Diphosphate <=> Hypoxanthine + 5-Phospho-alpha-D-ribose 1-diphosphate (R01132, EC 2.4.2.8). Catalysed by hypoxanthine phosphoribosyltransferase: hpt.
* Dimethylallyl diphosphate <=> tRNA containing 6-isopentenyladenosine. Dimethylallyl diphosphate + tRNA adenine <=> Diphosphate + tRNA containing 6-isopentenyladenosine (R01122, EC 2.5.1.75). Catalysed by tRNA dimethylallyltransferase: miaA (K2M58_08495).
* 3-Methyl-2-oxobutanoic acid <=> [Dihydrolipoyllysine-residue (2-methylpropanoyl)transferase] S-(2-methylpropanoyl)dihydrolipoyllysine. 3-Methyl-2-oxobutanoic acid + Enzyme N6-(lipoyl)lysine <=> [Dihydrolipoyllysine-residue (2-methylpropanoyl)transferase] S-(2-methylpropanoyl)dihydrolipoyllysine + CO2 (R01701, EC 1.2.4.4). Catalysed by 2-oxoisovalerate dehydrogenase E1 component subunit alpha: K2M58_06575; 2-oxoisovalerate dehydrogenase E1 component subunit beta: K2M58_06570.
* 2-Oxobutanoate <=> 2-(alpha-Hydroxypropyl)thiamine diphosphate. 2-Oxobutanoate + Thiamin diphosphate <=> 2-(alpha-Hydroxypropyl)thiamine diphosphate + CO2 (R10996, EC 1.2.4.4). Catalysed by 2-oxoisovalerate dehydrogenase E1 component subunit alpha: K2M58_06575; 2-oxoisovalerate dehydrogenase E1 component subunit beta: K2M58_06570.
* 2-(alpha-Hydroxypropyl)thiamine diphosphate <=> Enzyme N6-(S-propyldihydrolipoyl)lysine. 2-(alpha-Hydroxypropyl)thiamine diphosphate + Enzyme N6-(lipoyl)lysine <=> Enzyme N6-(S-propyldihydrolipoyl)lysine + Thiamin diphosphate (R10997, EC 1.2.4.4). Catalysed by 2-oxoisovalerate dehydrogenase E1 component subunit alpha: K2M58_06575; 2-oxoisovalerate dehydrogenase E1 component subunit beta: K2M58_06570.
* (S)-3-Methyl-2-oxopentanoic acid <=> [Dihydrolipoyllysine-residue (2-methylpropanoyl)transferase] S-(2-methylbutanoyl)dihydrolipoyllysine. (S)-3-Methyl-2-oxopentanoic acid + Enzyme N6-(lipoyl)lysine <=> [Dihydrolipoyllysine-residue (2-methylpropanoyl)transferase] S-(2-methylbutanoyl)dihydrolipoyllysine + CO2 (R04225, EC 1.2.4.4). Catalysed by 2-oxoisovalerate dehydrogenase E1 component subunit alpha: K2M58_06575; 2-oxoisovalerate dehydrogenase E1 component subunit beta: K2M58_06570.
* (S)-2-Methylbutanoyl-CoA <=> [Dihydrolipoyllysine-residue (2-methylpropanoyl)transferase] S-(2-methylbutanoyl)dihydrolipoyllysine. (S)-2-Methylbutanoyl-CoA + Enzyme N6-(dihydrolipoyl)lysine <=> CoA + [Dihydrolipoyllysine-residue (2-methylpropanoyl)transferase] S-(2-methylbutanoyl)dihydrolipoyllysine (R03174, EC 2.3.1.168). Catalysed by 2-oxoisovalerate dehydrogenase E2 component (dihydrolipoyl transacylase): K2M58_06565.
* D-Fructose <=> D-Fructose 6-phosphate. ATP + D-Fructose <=> ADP + D-Fructose 6-phosphate (R00760, EC 2.7.1.4). Catalysed by fructokinase: K2M58_11835.
* D-Fructose 1-phosphate <=> Glycerone phosphate. D-Fructose 1-phosphate <=> Glycerone phosphate + D-Glyceraldehyde (R02568, EC 4.1.2.13). Catalysed by fructose-bisphosphate aldolase, class II: K2M58_03100, fba.
* beta-D-Glucose <=> beta-D-Glucose 6-phosphate. ATP + beta-D-Glucose <=> ADP + beta-D-Glucose 6-phosphate (R01600, EC 2.7.1.2). Catalysed by glucokinase: K2M58_12230.
* alpha-D-Glucose <=> Dextrin. Dextrin + H2O <=> D-Glucose + Dextrin (R01791, EC 3.2.1.10). Catalysed by oligo-1,6-glucosidase: K2M58_05705.
* alpha-D-Glucose 6-phosphate <=> alpha-D-Glucose. Protein N(pi)-phospho-L-histidine + D-Glucose <=> Protein histidine + alpha-D-Glucose 6-phosphate (R02738, EC 2.7.1.199). Catalysed by sugar PTS system EIIA component: K2M58_03955.
* CTP <=> CMP. CTP + H2O <=> CMP + Diphosphate (R00515, EC 3.6.1.-). Catalysed by nucleoside triphosphate pyrophosphatase: K2M58_04340.
* Cytidine <=> Uridine. Cytidine + H2O <=> Uridine + Ammonia (R01878, EC 3.5.4.5). Catalysed by cytidine deaminase: cdd (K2M58_07825).
* Cytidine <=> Cytosine. Cytidine + Orthophosphate <=> Cytosine + alpha-D-Ribose 1-phosphate (R02296, EC 2.4.2.2). Catalysed by pyrimidine-nucleoside phosphorylase: K2M58_06505, deoA.
* CDP <=> CMP. ATP + CMP <=> ADP + CDP (R00512, EC 2.7.4.25). Catalysed by CMP/dCMP kinase: cmk (K2M58_08460).
* dCTP <=> dUTP. dCTP + H2O <=> dUTP + Ammonia (R02325, EC 3.5.4.13). Catalysed by dCTP deaminase: dcd (K2M58_09175).
* dUDP <=> dUMP. ATP + dUMP <=> ADP + dUDP (R02098, EC 2.7.4.9). Catalysed by dTMP kinase: tmk.
* dUTP <=> UTP. UTP + Formate <=> dUTP + CO2 + H2O (R11635, EC 1.1.98.6). Catalysed by ribonucleoside-triphosphate reductase (formate): K2M58_02665.
* CTP <=> dCTP. CTP + Formate <=> dCTP + CO2 + H2O (R11636, EC 1.1.98.6). Catalysed by ribonucleoside-triphosphate reductase (formate): K2M58_02665.
* D-Lysine <=> 6-Amino-2-oxohexanoate. D-Lysine + 2-Oxo acid <=> 6-Amino-2-oxohexanoate + D-Amino acid (R02851, EC 2.6.1.21). Catalysed by D-alanine transaminase: dat.
* L-Serine <=> 5,10-Methylenetetrahydromethanopterin. L-Serine + 5,6,7,8-Tetrahydromethanopterin <=> 5,10-Methylenetetrahydromethanopterin + Glycine + H2O (R09099, EC 2.1.2.1). Catalysed by glycine hydroxymethyltransferase: K2M58_12115.
* Uroporphyrinogen I <=> Coproporphyrinogen I. Uroporphyrinogen I <=> Coproporphyrinogen I + 4 CO2 (R04972, EC 4.1.1.37). Catalysed by uroporphyrinogen decarboxylase: hemE.
* Heme <=> Heme O. Heme + H2O + trans,trans-Farnesyl diphosphate <=> Heme O + Diphosphate (R07411, EC 2.5.1.141). Catalysed by heme o synthase: cyoE (K2M58_01920).
* Heme O <=> Heme A. Heme O + H2O + 2 Acceptor <=> Heme A + 2 Reduced acceptor (R07412, EC 1.17.99.9). Catalysed by heme a synthase: K2M58_01915.
* Hydroxyproline <=> L-1-Pyrroline-3-hydroxy-5-carboxylate. Hydroxyproline + NAD+ <=> L-1-Pyrroline-3-hydroxy-5-carboxylate + NADH + H+ (R03291, EC 1.5.1.2). Catalysed by pyrroline-5-carboxylate reductase: proC.
* Hydroxyproline <=> L-1-Pyrroline-3-hydroxy-5-carboxylate. Hydroxyproline + NADP+ <=> L-1-Pyrroline-3-hydroxy-5-carboxylate + NADPH + H+ (R03293, EC 1.5.1.2). Catalysed by pyrroline-5-carboxylate reductase: proC.
* alpha-D-Ribose 1-phosphate <=> D-Ribose 5-phosphate (R01057, EC 5.4.2.2, 5.4.2.7). Catalysed by phosphoglucomutase: K2M58_12300; phosphopentomutase: K2M58_06510.
* UMP <=> UTP. UTP + H2O <=> UMP + Diphosphate (R00662, EC 3.6.1.-). Catalysed by nucleoside triphosphate pyrophosphatase: K2M58_04340.
* UMP <=> Uracil. UMP + Diphosphate <=> Uracil + 5-Phospho-alpha-D-ribose 1-diphosphate (R00966, EC 2.4.2.9). Catalysed by uracil phosphoribosyltransferase: upp (K2M58_12105); pyrimidine operon attenuation protein / uracil phosphoribosyltransferase: pyrR (K2M58_05565).
* Thiamin diphosphate <=> Thiamin monophosphate. Thiamin diphosphate + H2O <=> Thiamin monophosphate + Orthophosphate (R00615, EC 3.6.1.-). Catalysed by ribosome biogenesis GTPase / thiamine phosphate phosphatase: rsgA.
* Thiamin diphosphate <=> Thiamin triphosphate. Thiamin diphosphate + ADP <=> Thiamin triphosphate + AMP (R11319, EC 2.7.4.3). Catalysed by adenylate kinase: K2M58_00735, K2M58_07195.
* Inositol 1-phosphate <=> myo-Inositol. Inositol 1-phosphate + H2O <=> myo-Inositol + Orthophosphate (R01185, EC 3.1.3.25). Catalysed by myo-inositol-1(or 4)-monophosphatase: K2M58_09420.
* Menaquinone <=> Menaquinol. Menaquinone + H+ + NADH <=> Menaquinol + NAD+ (R02964, EC 1.6.5.2). Catalysed by NAD(P)H dehydrogenase (quinone): wrbA (K2M58_01725); NAD(P)H dehydrogenase (quinone): K2M58_11685.
* 2-Polyprenyl-6-methoxy-1,4-benzoquinone <=> 2-Polyprenyl-3-methyl-6-methoxy-1,4-benzoquinone. 2-Polyprenyl-6-methoxy-1,4-benzoquinone + S-Adenosyl-L-methionine <=> 2-Polyprenyl-3-methyl-6-methoxy-1,4-benzoquinone + S-Adenosyl-L-homocysteine (R08774). Catalysed by demethylmenaquinone methyltransferase / 2-methoxy-6-polyprenyl-1,4-benzoquinol methylase: K2M58_08395.
* Links Ubiquinol and Ubiquinone. 2 Ubiquinol + Oxygen + 4 H+ <=> 2 Ubiquinone + 2 H2O + 4 H+ (R11325, EC 7.1.1.7). Catalysed by cytochrome bd ubiquinol oxidase subunit I: K2M58_01090; cytochrome bd ubiquinol oxidase subunit II: cydB (K2M58_01095).
* meso-2,6-Diaminoheptanedioate <=> UDP-N-acetylmuramoyl-L-alanyl-gamma-D-glutamyl-meso-2,6-diaminopimelate. ATP + UDP-N-acetylmuramoyl-L-alanyl-D-glutamate + meso-2,6-Diaminoheptanedioate <=> ADP + Orthophosphate + UDP-N-acetylmuramoyl-L-alanyl-gamma-D-glutamyl-meso-2,6-diaminopimelate (R02788, EC 6.3.2.13). Catalysed by UDP-N-acetylmuramoyl-L-alanyl-D-glutamate--2,6-diaminopimelate ligase: K2M58_05450.
* UDP-N-acetylmuramoyl-L-alanyl-gamma-D-glutamyl-meso-2,6-diaminopimelate <=> UDP-N-acetylmuramoyl-L-alanyl-D-glutamyl-6-carboxy-L-lysyl-D-alanyl-D-alanine. ATP + UDP-N-acetylmuramoyl-L-alanyl-gamma-D-glutamyl-meso-2,6-diaminopimelate + D-Alanyl-D-alanine <=> ADP + Orthophosphate + UDP-N-acetylmuramoyl-L-alanyl-D-glutamyl-6-carboxy-L-lysyl-D-alanyl-D-alanine (R04617, EC 6.3.2.10). Catalysed by UDP-N-acetylmuramoyl-tripeptide--D-alanyl-D-alanine ligase: K2M58_05455.
* UDP-N-acetylmuramoyl-L-alanyl-D-glutamyl-6-carboxy-L-lysyl-D-alanyl-D-alanine <=> Undecaprenyl-diphospho-N-acetylmuramoyl-L-alanyl-D-glutamyl-meso-2,6-diaminopimeloyl-D-alanyl-D-alanine. UDP-N-acetylmuramoyl-L-alanyl-D-glutamyl-6-carboxy-L-lysyl-D-alanyl-D-alanine + di-trans,poly-cis-Undecaprenyl phosphate <=> UMP + Undecaprenyl-diphospho-N-acetylmuramoyl-L-alanyl-D-glutamyl-meso-2,6-diaminopimeloyl-D-alanyl-D-alanine (R05630, EC 2.7.8.13). Catalysed by phospho-N-acetylmuramoyl-pentapeptide-transferase: mraY (K2M58_05460).
* Undecaprenyl-diphospho-N-acetylmuramoyl-L-alanyl-D-glutamyl-meso-2,6-diaminopimeloyl-D-alanyl-D-alanine <=> Undecaprenyl-diphospho-N-acetylmuramoyl-(N-acetylglucosamine)-L-alanyl-D-glutamyl-meso-2,6-diaminopimeloyl-D-alanyl-D-alanine. Undecaprenyl-diphospho-N-acetylmuramoyl-L-alanyl-D-glutamyl-meso-2,6-diaminopimeloyl-D-alanyl-D-alanine + UDP-N-acetyl-alpha-D-glucosamine <=> Undecaprenyl-diphospho-N-acetylmuramoyl-(N-acetylglucosamine)-L-alanyl-D-glutamyl-meso-2,6-diaminopimeloyl-D-alanyl-D-alanine + UDP (R05032, EC 2.4.1.227). Catalysed by UDP-N-acetylglucosamine--N-acetylmuramyl-(pentapeptide) pyrophosphoryl-undecaprenol N-acetylglucosamine transferase: K2M58_11460.
* Sucrose <=> D-Glucose + D-Fructose. Sucrose + H2O <=> D-Fructose + D-Glucose (R00801, EC 3.2.1.10). Catalysed by oligo-1,6-glucosidase: K2M58_05705.
* Cellobiose <=> D-Glucose. Cellobiose + H2O <=> 2 D-Glucose (R00306, EC 3.2.1.21). Catalysed by beta-glucosidase: K2M58_09570.
* Cellodextrin <=> Cellobiose. Cellodextrin + (n-2) H2O <=> (n-2) D-Glucose + Cellobiose (R02887, EC 3.2.1.21). Catalysed by beta-glucosidase: K2M58_09570.
* beta-D-Glucoside <=> D-Glucose. beta-D-Glucoside + H2O <=> D-Glucose + ROH (R03527, EC 3.2.1.21). Catalysed by beta-glucosidase: K2M58_09570.
* D-Glucuronolactone <=> D-Glucarate. D-Glucuronolactone + NAD+ + 2 H2O <=> D-Glucarate + NADH + H+ (R02957, EC 1.2.1.3). Catalysed by aldehyde dehydrogenase (NAD+): K2M58_06285.
* Indole-3-acetaldehyde <=> Indole-3-acetate. Indole-3-acetaldehyde + NAD+ + H2O <=> Indole-3-acetate + NADH + H+ (R02678, EC 1.2.1.3). Catalysed by aldehyde dehydrogenase (NAD+): K2M58_06285.
* (Indol-3-yl)acetamide <=> Indole-3-acetate. (Indol-3-yl)acetamide + H2O <=> Indole-3-acetate + Ammonia (R03096, EC 3.5.1.4). Catalysed by amidase: K2M58_08265.
* Phenylacetyl-CoA <=> Phenylacetic acid. Phenylacetyl-CoA + H2O <=> Phenylacetic acid + CoA (R09840, EC 3.1.2.-). Catalysed by acyl-CoA thioesterase: paaI (K2M58_06240).
* Anthranilate <=> 3-Hydroxyanthranilate. Anthranilate + FADH2 + Oxygen <=> 3-Hydroxyanthranilate + FAD + H2O (R09517, EC 1.14.14.8). Catalysed by anthranilate 3-monooxygenase (FAD) / 4-hydroxyphenylacetate 3-monooxygenase: K2M58_04815.
* Nicotinate D-ribonucleotide <=> Nicotinate. Nicotinate D-ribonucleotide + Diphosphate + ADP + Orthophosphate <=> Nicotinate + 5-Phospho-alpha-D-ribose 1-diphosphate + ATP + H2O + H+ (R01724, EC 6.3.4.21). Catalysed by nicotinate phosphoribosyltransferase: K2M58_07040.
* Nicotinate D-ribonucleoside <=> Nicotinate. Nicotinate D-ribonucleoside + Orthophosphate <=> Nicotinate + alpha-D-Ribose 1-phosphate + H+ (R02295, EC 2.4.2.1). Catalysed by purine-nucleoside phosphorylase: deoD.
* NAD+ <=> NADP+. ATP + NAD+ <=> ADP + NADP+ (R00104, EC 2.7.1.23). Catalysed by NAD+ kinase: K2M58_10635.
* NAD+ <=> Nicotinamide. NAD+ + Histone N6-acetyl-L-lysine + H2O <=> Nicotinamide + Histone-L-lysine + O-Acetyl-ADP-ribose + H+ (R10633, EC 2.3.1.286). Catalysed by NAD-dependent protein deacetylase/lipoamidase: K2M58_08345.
* NAD+ <=> Nicotinamide. NAD+ + Protein N6-acetyl-L-lysine + H2O <=> Nicotinamide + Protein lysine + O-Acetyl-ADP-ribose + H+ (R10634, EC 2.3.1.286). Catalysed by NAD-dependent protein deacetylase/lipoamidase: K2M58_08345.
* dGDP <=> dGTP. dGTP + Pyruvate <=> dGDP + Phosphoenolpyruvate (R01858, EC 2.7.1.40). Catalysed by pyruvate kinase: pyk.
* dGDP <=> dGMP. ATP + dGMP <=> ADP + dGDP (R02090, EC 2.7.4.8). Catalysed by guanylate kinase: gmk.
* dCDP <=> dCMP. ATP + dCMP <=> ADP + dCDP (R01665, EC 2.7.4.25). Catalysed by CMP/dCMP kinase: cmk.
* Links Enzyme N6-(lipoyl)lysine + 4-Methyl-2-oxopentanoate and [Dihydrolipoyllysine-residue (2-methylpropanoyl)transferase] S-(3-methylbutanoyl)dihydrolipoyllysine. 4-Methyl-2-oxopentanoate + Enzyme N6-(lipoyl)lysine <=> [Dihydrolipoyllysine-residue (2-methylpropanoyl)transferase] S-(3-methylbutanoyl)dihydrolipoyllysine + CO2 (R01702, EC 1.2.4.4). Catalysed by 2-oxoisovalerate dehydrogenase E1 component subunit alpha: K2M58_06575; 2-oxoisovalerate dehydrogenase E1 component subunit beta: K2M58_06570.
* L-Alanine <=> Pyruvate. L-Alanine + NAD+ + H2O <=> Pyruvate + Ammonia + NADH + H+ (R00396, EC 1.4.1.1). Catalysed by alanine dehydrogenase: ald (K2M58_06525).
* L-Alanine <=> D-Alanine (R00401, EC 5.1.1.1). Catalysed by alanine racemase: alr (K2M58_11415).
* 2,3-Dihydroxytoluene <=> 2-Hydroxy-6-keto-2,4-heptadienoate. 2,3-Dihydroxytoluene + Oxygen <=> 2-Hydroxy-6-keto-2,4-heptadienoate (R04089, EC 1.13.11.2). Catalysed by catechol 2,3-dioxygenase: K2M58_04785, K2M58_09735.
* 4-Guanidinobutanamide <=> 4-Guanidinobutanoate. 4-Guanidinobutanamide + H2O <=> 4-Guanidinobutanoate + Ammonia (R03180, EC 3.5.1.4). Catalysed by amidase: K2M58_08265.
* D-Arginine <=> 5-Guanidino-2-oxopentanoate. D-Arginine + 2-Oxo acid <=> 5-Guanidino-2-oxopentanoate + D-Amino acid (R02924, EC 2.6.1.21). Catalysed by D-alanine transaminase: dat.

The pathway described above: Metabolic pathways - Hydrogenibacillus sp. N12
KEGG pathway hyi01100
